KBase model GCF_001693675.1: Transport, Inner Membrane
Organism: Streptomyces clavuligerus
31 reactions and 35 genes.
The model file names no subsystems; reactions are grouped by the subsystem or pathway that their identifiers have in BiGG, VMH, KEGG or MetaCyc, so a group may be only a fragment of its pathway.

reaction | equation | compartment | EC | gene rule | PMID
rxn05569_c0: D-glucosamine transport via PEP:Pyr PTS | Phosphoenolpyruvate [cytosol] + GLUM [extracellular space] <-> Pyruvate [cytosol] + D-Glucosamine phosphate [cytosol] | several | - | BB341_RS24790 | -
rxn05560_c0: D-fructose transport via PEP:Pyr PTS | Phosphoenolpyruvate [cytosol] + D-Fructose [extracellular space] <-> Pyruvate [cytosol] + D-fructose-1-phosphate [cytosol] | several | - | BB341_RS24790 | -
rxn05617_c0: mannitol transport via PEP:Pyr PTS | Phosphoenolpyruvate [cytosol] + D-Mannitol [extracellular space] <-> Pyruvate [cytosol] + D-mannitol-1-phosphate [cytosol] | several | - | BB341_RS24790 | -
rxn05607_c0: maltose transport via PEP:Pyr PTS | Phosphoenolpyruvate [cytosol] + Maltose [extracellular space] <-> Pyruvate [cytosol] + maltose-6-phosphate [cytosol] | several | - | BB341_RS24790 | -
rxn05655_c0: sucrose transport via PEP:Pyr PTS | Phosphoenolpyruvate [cytosol] + Sucrose [extracellular space] <-> Pyruvate [cytosol] + 6-Phosphosucrose [cytosol] | several | - | BB341_RS24790 | -
rxn05567_c0: Galactitol transport via PEP:Pyr PTS | Phosphoenolpyruvate [cytosol] + Dulcose [extracellular space] <-> Pyruvate [cytosol] + Galactitol 1-phosphate [cytosol] | several | - | BB341_RS24790 | -
rxn05485_c0: N-Acetyl-D-glucosamine transport via PEP:Pyr PTS | Phosphoenolpyruvate [cytosol] + N-Acetyl-D-glucosamine [extracellular space] <-> Pyruvate [cytosol] + N-Acetyl-D-glucosamine 6-phosphate [cytosol] | several | - | BB341_RS24790 and BB341_RS18235 and BB341_RS18230 | -
rxn05501_c0: arbutin transport via PEP:Pyr PTS | Phosphoenolpyruvate [cytosol] + Ursin [extracellular space] <-> Pyruvate [cytosol] + Arbutin-6P [cytosol] | several | - | BB341_RS24790 | -
rxn10184_c0: D-sorbitol transport via PEP:Pyr PTS | Phosphoenolpyruvate [cytosol] + Sorbitol [extracellular space] <-> Pyruvate [cytosol] + Sorbitol 6-phosphate [cytosol] | several | - | BB341_RS24790 | -
rxn05610_c0: D-mannose transport via PEP:Pyr PTS | Phosphoenolpyruvate [cytosol] + D-Mannose [extracellular space] <-> Pyruvate [cytosol] + D-mannose-6-phosphate [cytosol] | several | - | BB341_RS24790 | -
rxn05226_c0: D-glucose transport via PEP:Pyr PTS | D-Glucose [extracellular space] + Phosphoenolpyruvate [cytosol] <-> Pyruvate [cytosol] + D-glucose-6-phosphate [cytosol] | several | - | BB341_RS24790 | -
rxn02005_c0: trehalose transport via PEP:Pyr PTS | Phosphoenolpyruvate [cytosol] + TRHL [extracellular space] <-> Pyruvate [cytosol] + Trehalose 6-phosphate [cytosol] | several | - | BB341_RS24790 | -
rxn05161_c0: nonpolar-amino-acid-transporting ATPase | H2O [cytosol] + ATP [cytosol] + L-Leucine [extracellular space] -> ADP [cytosol] + Phosphate [cytosol] + H+ [cytosol] + L-Leucine [cytosol] | several | 3.6.3.22 | BB341_RS22090 or BB341_RS22110 or BB341_RS22100 or BB341_RS22095 or BB341_RS22105 | -
rxn10131_c0: arginine/ornithine antiporter | L-Arginine [extracellular space] + Ornithine [cytosol] <-> L-Arginine [cytosol] + Ornithine [extracellular space] | several | - | BB341_RS18380 and BB341_RS03970 | -
rxn05219_c0: nonpolar-amino-acid-transporting ATPase | H2O [cytosol] + ATP [cytosol] + L-Methionine [extracellular space] -> ADP [cytosol] + Phosphate [cytosol] + L-Methionine [cytosol] + H+ [cytosol] | several | 3.6.3.22 | BB341_RS24020 and BB341_RS24025 | -
rxn05159_c0: choline transport via ABC system | H2O [cytosol] + ATP [cytosol] + Choline [extracellular space] -> ADP [cytosol] + Phosphate [cytosol] + H+ [cytosol] + Choline [cytosol] | several | - | BB341_RS29125 | -
rxn05175_c0: spermidine transport via ABC system | H2O [cytosol] + ATP [cytosol] + Spermidine [extracellular space] -> ADP [cytosol] + Phosphate [cytosol] + H+ [cytosol] + Spermidine [cytosol] | several | 3.6.3.31 | BB341_RS06025 and BB341_RS06030 and BB341_RS06020 | -
rxn05183_c0: D-methionine transport via ABC system | H2O [cytosol] + ATP [cytosol] + D-Methionine [extracellular space] -> ADP [cytosol] + Phosphate [cytosol] + H+ [cytosol] + D-Methionine [cytosol] | several | 7.4.2.j | BB341_RS24020 and BB341_RS24025 | -
rxn05163_c0: putrescine transport via ABC system | H2O [cytosol] + ATP [cytosol] + Putrescine [extracellular space] -> ADP [cytosol] + Phosphate [cytosol] + H+ [cytosol] + Putrescine [cytosol] | several | 3.6.3.31 | BB341_RS06025 and BB341_RS06020 and BB341_RS06030 | -
rxn05173_c0: L-arabinose transport via ABC system | H2O [cytosol] + ATP [cytosol] + L-Arabinose [extracellular space] -> ADP [cytosol] + Phosphate [cytosol] + H+ [cytosol] + L-Arabinose [cytosol] | several | - | BB341_RS04750 | -
rxn05608_c0: ATP phosphohydrolase (disaccharide-importing) | H2O [cytosol] + ATP [cytosol] + Amylotriose [extracellular space] -> ADP [cytosol] + Phosphate [cytosol] + H+ [cytosol] + Amylotriose [cytosol] | several | 3.6.3.18 | BB341_RS20920 and BB341_RS20915 and BB341_RS20925 | -
rxn05170_c0: Maltose-ABC transport | H2O [cytosol] + ATP [cytosol] + Maltose [extracellular space] -> ADP [cytosol] + Phosphate [cytosol] + H+ [cytosol] + Maltose [cytosol] | several | 3.6.3.18, 3.6.3.19, 3.A.1.1.- | BB341_RS04750 or (BB341_RS20920 and BB341_RS20915 and BB341_RS20925) | -
rxn05181_c0: Glycine betaine transport via ABC system | H2O [cytosol] + ATP [cytosol] + BET [extracellular space] -> ADP [cytosol] + Phosphate [cytosol] + H+ [cytosol] + BET [cytosol] | several | 3.A.1.12.- | (BB341_RS01405 and BB341_RS23760 and BB341_RS16390 and BB341_RS29120 and BB341_RS00655) or (BB341_RS16405 and BB341_RS01390) or (BB341_RS01395 and BB341_RS00675 and BB341_RS16400) | -
rxn05165_c0: nonpolar-amino-acid-transporting ATPase | H2O [cytosol] + ATP [cytosol] + L-Proline [extracellular space] -> ADP [cytosol] + Phosphate [cytosol] + H+ [cytosol] + L-Proline [cytosol] | several | 3.6.3.22 | (BB341_RS01405 and BB341_RS23760 and BB341_RS16390 and BB341_RS29120 and BB341_RS00655) or (BB341_RS16405 and BB341_RS01390) | -
rxn05160_c0: monosaccharide-transporting ATPase | H2O [cytosol] + ATP [cytosol] + D-Ribose [extracellular space] -> ADP [cytosol] + Phosphate [cytosol] + H+ [cytosol] + D-Ribose [cytosol] | several | 3.6.3.17 | BB341_RS03395 and BB341_RS23560 | -
rxn10174_c0: maltohexaose transport via ABC system | H2O [cytosol] + ATP [cytosol] + Maltohexaose [extracellular space] -> ADP [cytosol] + Phosphate [cytosol] + H+ [cytosol] + Maltohexaose [cytosol] | several | - | BB341_RS20920 or BB341_RS20915 or BB341_RS20925 | -
rxn05179_c0: nonpolar-amino-acid-transporting ATPase | H2O [cytosol] + ATP [cytosol] + L-Isoleucine [extracellular space] -> ADP [cytosol] + Phosphate [cytosol] + H+ [cytosol] + L-Isoleucine [cytosol] | several | 3.6.3.22 | BB341_RS22090 or BB341_RS22110 or BB341_RS22100 or BB341_RS22095 or BB341_RS22105 | -
rxn05168_c0: nonpolar-amino-acid-transporting ATPase | H2O [cytosol] + ATP [cytosol] + L-Valine [extracellular space] -> ADP [cytosol] + Phosphate [cytosol] + H+ [cytosol] + L-Valine [cytosol] | several | 3.6.3.22 | BB341_RS22090 or BB341_RS22110 or BB341_RS22100 or BB341_RS22095 or BB341_RS22105 | -
rxn05177_c0: thiamine transport via ABC system | H2O [cytosol] + ATP [cytosol] + Thiamin [extracellular space] -> ADP [cytosol] + Phosphate [cytosol] + H+ [cytosol] + Thiamin [cytosol] | several | 7.6.2.p | BB341_RS06105 and BB341_RS06110 and BB341_RS06100 | -
rxn05147_c0: D-Glucose-ABC transport | H2O [cytosol] + ATP [cytosol] + D-Glucose [extracellular space] -> ADP [cytosol] + Phosphate [cytosol] + D-Glucose [cytosol] + H+ [cytosol] | several | 7.5.2.- | BB341_RS04750 | -
rxn05618_c0: manganese transport in via proton symport | Mn2+ [extracellular space] + H+ [extracellular space] -> Mn2+ [cytosol] + H+ [cytosol] | several | 2.A.55.-.- | - | -

Genes: BB341_RS24790, BB341_RS22090, BB341_RS22110, BB341_RS22100, BB341_RS22095, BB341_RS22105, BB341_RS18380, BB341_RS03970, BB341_RS24020, BB341_RS24025, BB341_RS29125, BB341_RS06025, BB341_RS06030, BB341_RS06020, BB341_RS18235, BB341_RS18230, BB341_RS04750, BB341_RS20920, BB341_RS20915, BB341_RS20925, BB341_RS01405, BB341_RS23760, BB341_RS16390, BB341_RS29120, BB341_RS00655, BB341_RS16405, BB341_RS01390, BB341_RS01395, BB341_RS00675, BB341_RS16400, BB341_RS03395, BB341_RS23560, BB341_RS06105, BB341_RS06110, BB341_RS06100